One subsystem of iCN718 strain model 470.2931, a genome-scale metabolic model of Acinetobacter baumannii strain 470.2931: 5 reactions and 4 genes.

reaction | equation | compartment | EC | gene rule | PMID
OGDE1 | 2 Oxoadipate + Lipoamide C8H15NOS2 → S-Glutaryldihydrolipoamide + CO2 | cytosol | - | ABAYE0780 | -
Glutaryl CoAdihydrolipoamide S succinyltransferase | S-Glutaryldihydrolipoamide + CoA ⇌ Dihydrolipoamide C8H17NOS2 + Glutaryl-CoA mitochondria | cytosol | 2.3.1.61 | ABAYE0781 | -
GCDH | Glutaryl-CoA mitochondria ⇌ Crotonoyl-CoA + CO2 | cytosol | - | ABAYE3097 | -
ABSD | L-Lysine + NADPH + O2 ⇌ NADP+ + Nhlys | cytosol | - | ABAYE1094 | -
ALDH_1 | H2O + (S)-Methylmalonate semialdehyde + NAD+ ⇌ 2 H+ + Methylmalonate + NADH | cytosol | - | - | -

Subsystem: Lysine degradation